AGORA2 Escherichia coli KTE66: Transport, periplasmatic (part 1 of 6)
Organism: Escherichia coli KTE66
1146 reactions.

- 1,5-Diaminopentane [extracellular space] ⇌ 1,5-Diaminopentane [periplasm]. 1,5-Diaminopentane diffusion extracellular to periplasm, no gene assigned.
- 1,5-Diaminopentane [cytosol] + H+ [periplasm] + L-lysine [periplasm] ⇌ 1,5-Diaminopentane [periplasm] + H+ [cytosol] + L-lysine [cytosol]. Lysine/Cadaverine antiporter, periplasmatic, no gene assigned.
- H+ [periplasm] + L-lysine [periplasm] ⇌ H+ [cytosol] + L-lysine [cytosol]. L-lysine reversible transport via proton symport, periplasmatic, no gene assigned.
- 1,5-Diaminopentane [cytosol] → 1,5-Diaminopentane [periplasm]. 1,5-Diaminopentane (cadaverine) export, periplasmatic, no gene assigned.
- 1-hydroxy S-ibuprofen-glucuronide [extracellular space] ⇌ 1-hydroxy S-ibuprofen-glucuronide [periplasm]. 1-hydroxy S-ibuprofen-glucuronide diffusion extracellular to periplasm, no gene assigned.
- 1-hydroxy S-ibuprofen-glucuronide [periplasm] + H+ [periplasm] → 1-hydroxy S-ibuprofen-glucuronide [cytosol] + H+ [cytosol]. Glucuronate transport in via proton symport (in),1-hydroxy S-ibuprofen-glucuronide, periplasmatic, no gene assigned.
- 1-hydroxy S-ibuprofen [cytosol] → 1-hydroxy S-ibuprofen [periplasm]. beta-glucuronidase reaction product export,1-hydroxy S-ibuprofen, periplasmatic, no gene assigned.
- 1-hydroxy S-ibuprofen [extracellular space] ⇌ 1-hydroxy S-ibuprofen [periplasm]. 1-hydroxy S-ibuprofen diffusion extracellular to periplasm, no gene assigned.
- 1-OH-midazolam-glucuronide [extracellular space] ⇌ 1-OH-midazolam-glucuronide [periplasm]. 1-OH-midazolam-glucuronide diffusion extracellular to periplasm, no gene assigned.
- 1-OH-midazolam-glucuronide [periplasm] + H+ [periplasm] → 1-OH-midazolam-glucuronide [cytosol] + H+ [cytosol]. Glucuronate transport in via proton symport 1-OH-midazolam-glucuronide, periplasmatic, no gene assigned.
- 1-OH-midazolam [cytosol] → 1-OH-midazolam [periplasm]. beta-glucuronidase reaction product export 1-OH-midazolam, periplasmatic, no gene assigned.
- 1-OH-midazolam [extracellular space] ⇌ 1-OH-midazolam [periplasm]. 1-OH-midazolam diffusion extracellular to periplasm, no gene assigned.
- 2-Dehydro-3-deoxy-D-gluconate [extracellular space] ⇌ 2-Dehydro-3-deoxy-D-gluconate [periplasm]. 2-Dehydro-3-deoxy-D-gluconate diffusion extracellular to periplasm, no gene assigned.
- 2-Dehydro-3-deoxy-D-gluconate [periplasm] + H+ [periplasm] ⇌ 2-Dehydro-3-deoxy-D-gluconate [cytosol] + H+ [cytosol]. 2-dehydro-3-deoxy-D-gluconate transport via proton symport, reversible, periplasmatic, no gene assigned.
- 2-Demethylmenaquinone 8 [extracellular space] ⇌ 2-Demethylmenaquinone 8 [periplasm]. 2-Demethylmenaquinone 8 diffusion extracellular to periplasm, no gene assigned.
- 2-Demethylmenaquinone 8 [periplasm] + ATP [cytosol] + H2O [cytosol] → 2-Demethylmenaquinone 8 [cytosol] + ADP [cytosol] + H+ [cytosol] + phosphate [cytosol]. 2-Demethylmenaquinone 8 uptake via ABC transporter, periplasmatic, no gene assigned.
- 2-hydroxy-atorvastatin-acyl-glucuronide [extracellular space] ⇌ 2-hydroxy-atorvastatin-acyl-glucuronide [periplasm]. 2-hydroxy-atorvastatin-acyl-glucuronide diffusion extracellular to periplasm, no gene assigned.
- 2-hydroxy-atorvastatin-acyl-glucuronide [periplasm] + H+ [periplasm] → 2-hydroxy-atorvastatin-acyl-glucuronide [cytosol] + H+ [cytosol]. Glucuronate transport in via proton symport 2-hydroxy-atorvastatin-acyl-glucuronide, periplasmatic, no gene assigned.
- 2-hydroxy-atorvastatin-acid / ortho-hydroxy-atorvastatin acid [cytosol] → 2-hydroxy-atorvastatin-acid / ortho-hydroxy-atorvastatin acid [periplasm]. beta-glucuronidase reaction product export 2-hydroxy-atorvastatin-acid / ortho-hydroxy-atorvastatin acid, periplasmatic, no gene assigned.
- 2-hydroxy-atorvastatin-acid / ortho-hydroxy-atorvastatin acid [extracellular space] ⇌ 2-hydroxy-atorvastatin-acid / ortho-hydroxy-atorvastatin acid [periplasm]. 2-hydroxy-atorvastatin-acid / ortho-hydroxy-atorvastatin acid diffusion extracellular to periplasm, no gene assigned.
- 2-hydroxy-atorvastatin-lactone-glucuronide [extracellular space] ⇌ 2-hydroxy-atorvastatin-lactone-glucuronide [periplasm]. 2-hydroxy-atorvastatin-lactone-glucuronide diffusion extracellular to periplasm, no gene assigned.
- 2-hydroxy-atorvastatin-lactone-glucuronide [periplasm] + H+ [periplasm] → 2-hydroxy-atorvastatin-lactone-glucuronide [cytosol] + H+ [cytosol]. Glucuronate transport in via proton symport 2-hydroxy-atorvastatin-lactone-glucuronide, periplasmatic, no gene assigned.
- 2-hydroxy-atorvastatin-lactone / ortho-hydroxy-atorvastatin lactone [cytosol] → 2-hydroxy-atorvastatin-lactone / ortho-hydroxy-atorvastatin lactone [periplasm]. beta-glucuronidase reaction product export 2-hydroxy-atorvastatin-lactone / ortho-hydroxy-atorvastatin lactone, periplasmatic, no gene assigned.
- 2-hydroxy-atorvastatin-lactone / ortho-hydroxy-atorvastatin lactone [extracellular space] ⇌ 2-hydroxy-atorvastatin-lactone / ortho-hydroxy-atorvastatin lactone [periplasm]. 2-hydroxy-atorvastatin-lactone / ortho-hydroxy-atorvastatin lactone diffusion extracellular to periplasm, no gene assigned.
- 2-hydroxy S-ibuprofen-glucuronide [extracellular space] ⇌ 2-hydroxy S-ibuprofen-glucuronide [periplasm]. 2-hydroxy S-ibuprofen-glucuronide diffusion extracellular to periplasm, no gene assigned.
- 2-hydroxy S-ibuprofen-glucuronide [periplasm] + H+ [periplasm] → 2-hydroxy S-ibuprofen-glucuronide [cytosol] + H+ [cytosol]. Glucuronate transport in via proton symport (in),2-hydroxy S-ibuprofen-glucuronide, periplasmatic, no gene assigned.
- 2-hydroxy-S-ibuprofen [cytosol] → 2-hydroxy-S-ibuprofen [periplasm]. beta-glucuronidase reaction product export,2-hydroxy-S-ibuprofen, periplasmatic, no gene assigned.
- 2-hydroxy-S-ibuprofen [extracellular space] ⇌ 2-hydroxy-S-ibuprofen [periplasm]. 2-hydroxy-S-ibuprofen diffusion extracellular to periplasm, no gene assigned.
- 2-Oxobutanoate [extracellular space] ⇌ 2-Oxobutanoate [periplasm]. 2-Oxobutanoate diffusion extracellular to periplasm, no gene assigned.
- 2-Oxobutanoate [periplasm] + H+ [periplasm] ⇌ 2-Oxobutanoate [cytosol] + H+ [cytosol]. 2-Oxobutanoate transport via proton symport, reversible, periplasmatic, no gene assigned.
- 2-Hydroxy Carbamazepine Glucuronide [extracellular space] ⇌ 2-Hydroxy Carbamazepine Glucuronide [periplasm]. 2-Hydroxy Carbamazepine Glucuronide diffusion extracellular to periplasm, no gene assigned.
- 2-Hydroxy Carbamazepine Glucuronide [periplasm] + H+ [periplasm] → 2-Hydroxy Carbamazepine Glucuronide [cytosol] + H+ [cytosol]. Glucuronate transport in via proton symport 2-Hydroxy Carbamazepine Glucuronide, periplasmatic, no gene assigned.
- 2-Hydroxycarbamazepine [cytosol] → 2-Hydroxycarbamazepine [periplasm]. beta-glucuronidase reaction product export 2-Hydroxycarbamazepine, periplasmatic, no gene assigned.
- 2-Hydroxycarbamazepine [extracellular space] ⇌ 2-Hydroxycarbamazepine [periplasm]. 2-Hydroxycarbamazepine diffusion extracellular to periplasm, no gene assigned.
- 2-Hydroxymetronidazole Glucuronide [extracellular space] ⇌ 2-Hydroxymetronidazole Glucuronide [periplasm]. 2-Hydroxymetronidazole Glucuronide diffusion extracellular to periplasm, no gene assigned.
- 2-Hydroxymetronidazole Glucuronide [periplasm] + H+ [periplasm] → 2-Hydroxymetronidazole Glucuronide [cytosol] + H+ [cytosol]. Glucuronate transport in via proton symport 2-Hydroxymetronidazole Glucuronide, periplasmatic, no gene assigned.
- 2-Hydroxymetronidazole [cytosol] → 2-Hydroxymetronidazole [periplasm]. beta-glucuronidase reaction product export 2-Hydroxymetronidazole, periplasmatic, no gene assigned.
- 2-Hydroxymetronidazole [extracellular space] ⇌ 2-Hydroxymetronidazole [periplasm]. 2-Hydroxymetronidazole diffusion extracellular to periplasm, no gene assigned.
- L-dopa [extracellular space] ⇌ L-dopa [periplasm]. L-dopa diffusion extracellular to periplasm, no gene assigned.
- L-dopa [periplasm] + Dopamine [cytosol] ⇌ L-dopa [cytosol] + Dopamine [periplasm]. L-Dopa/Dopamine antiport, periplasmatic, no gene assigned.
- Dopamine [extracellular space] ⇌ Dopamine [periplasm]. Dopamine diffusion extracellular to periplasm, no gene assigned.
- 3-hydroxy S-ibuprofen-glucuronide [extracellular space] ⇌ 3-hydroxy S-ibuprofen-glucuronide [periplasm]. 3-hydroxy S-ibuprofen-glucuronide diffusion extracellular to periplasm, no gene assigned.
- 3-hydroxy S-ibuprofen-glucuronide [periplasm] + H+ [periplasm] → 3-hydroxy S-ibuprofen-glucuronide [cytosol] + H+ [cytosol]. Glucuronate transport in via proton symport (in),3-hydroxy S-ibuprofen-glucuronide, periplasmatic, no gene assigned.
- 3-hydroxy S-ibuprofen [cytosol] → 3-hydroxy S-ibuprofen [periplasm]. beta-glucuronidase reaction product export,3-hydroxy S-ibuprofen, periplasmatic, no gene assigned.
- 3-hydroxy S-ibuprofen [extracellular space] ⇌ 3-hydroxy S-ibuprofen [periplasm]. 3-hydroxy S-ibuprofen diffusion extracellular to periplasm, no gene assigned.
- 3-methoxy-acetaminophen [cytosol] → 3-methoxy-acetaminophen [periplasm]. beta-glucuronidase reaction product export 3-methoxy-acetaminophen, periplasmatic, no gene assigned.
- 3-methoxy-acetaminophen [extracellular space] ⇌ 3-methoxy-acetaminophen [periplasm]. 3-methoxy-acetaminophen diffusion extracellular to periplasm, no gene assigned.
- 3-Hydroxy Carbamazepine Glucuronide [extracellular space] ⇌ 3-Hydroxy Carbamazepine Glucuronide [periplasm]. 3-Hydroxy Carbamazepine Glucuronide diffusion extracellular to periplasm, no gene assigned.
- 3-Hydroxy Carbamazepine Glucuronide [periplasm] + H+ [periplasm] → 3-Hydroxy Carbamazepine Glucuronide [cytosol] + H+ [cytosol]. Glucuronate transport in via proton symport 3-Hydroxy Carbamazepine Glucuronide, periplasmatic, no gene assigned.
- 3-Hydroxycarbamazepine [cytosol] → 3-Hydroxycarbamazepine [periplasm]. beta-glucuronidase reaction product export 3-Hydroxycarbamazepine, periplasmatic, no gene assigned.
- 3-Hydroxycarbamazepine [extracellular space] ⇌ 3-Hydroxycarbamazepine [periplasm]. 3-Hydroxycarbamazepine diffusion extracellular to periplasm, no gene assigned.
- 3-Hydroxydesloratadine Glucuronide [extracellular space] ⇌ 3-Hydroxydesloratadine Glucuronide [periplasm]. 3-Hydroxydesloratadine Glucuronide diffusion extracellular to periplasm, no gene assigned.
- 3-Hydroxydesloratadine Glucuronide [periplasm] + H+ [periplasm] → 3-Hydroxydesloratadine Glucuronide [cytosol] + H+ [cytosol]. Glucuronate transport in via proton symport 3-Hydroxydesloratadine Glucuronide, periplasmatic, no gene assigned.
- 3-Hydroxydesloratadine [cytosol] → 3-Hydroxydesloratadine [periplasm]. beta-glucuronidase reaction product export 3-Hydroxydesloratadine, periplasmatic, no gene assigned.
- 3-Hydroxydesloratadine [extracellular space] ⇌ 3-Hydroxydesloratadine [periplasm]. 3-Hydroxydesloratadine diffusion extracellular to periplasm, no gene assigned.
- 3-Hydroxy N-Desethylamiodarone Glucuronide (3-Hydroxy_MDEA_Glc) (M15) [extracellular space] ⇌ 3-Hydroxy N-Desethylamiodarone Glucuronide (3-Hydroxy_MDEA_Glc) (M15) [periplasm]. 3-Hydroxy N-Desethylamiodarone Glucuronide (3-Hydroxy_MDEA_Glc) (M15) diffusion extracellular to periplasm, no gene assigned.
- 3-Hydroxy N-Desethylamiodarone Glucuronide (3-Hydroxy_MDEA_Glc) (M15) [periplasm] + H+ [periplasm] → 3-Hydroxy N-Desethylamiodarone Glucuronide (3-Hydroxy_MDEA_Glc) (M15) [cytosol] + H+ [cytosol]. Glucuronate transport in via proton symport 3-Hydroxy N-Desethylamiodarone Glucuronide (3-Hydroxy_MDEA_Glc) (M15), periplasmatic, no gene assigned.
- 3-Hydroxy N-Desethylamiodarone (3-Hydroxy_MDEA) (M8) [cytosol] → 3-Hydroxy N-Desethylamiodarone (3-Hydroxy_MDEA) (M8) [periplasm]. beta-glucuronidase reaction product export 3-Hydroxy N-Desethylamiodarone (3-Hydroxy_MDEA) (M8), periplasmatic, no gene assigned.
- 3-Hydroxy N-Desethylamiodarone (3-Hydroxy_MDEA) (M8) [extracellular space] ⇌ 3-Hydroxy N-Desethylamiodarone (3-Hydroxy_MDEA) (M8) [periplasm]. 3-Hydroxy N-Desethylamiodarone (3-Hydroxy_MDEA) (M8) diffusion extracellular to periplasm, no gene assigned.
- 3-Hydroxymorphinan O-Glucuronide [extracellular space] ⇌ 3-Hydroxymorphinan O-Glucuronide [periplasm]. 3-Hydroxymorphinan O-Glucuronide diffusion extracellular to periplasm, no gene assigned.
- 3-Hydroxymorphinan O-Glucuronide [periplasm] + H+ [periplasm] → 3-Hydroxymorphinan O-Glucuronide [cytosol] + H+ [cytosol]. Glucuronate transport in via proton symport 3-Hydroxymorphinan O-Glucuronide, periplasmatic, no gene assigned.
- 3-Hydroxymorphinan [cytosol] → 3-Hydroxymorphinan [periplasm]. beta-glucuronidase reaction product export 3-Hydroxymorphinan, periplasmatic, no gene assigned.
- 3-Hydroxymorphinan [extracellular space] ⇌ 3-Hydroxymorphinan [periplasm]. 3-Hydroxymorphinan diffusion extracellular to periplasm, no gene assigned.
- 4-Aminobutanoate [extracellular space] ⇌ 4-Aminobutanoate [periplasm]. 4-Aminobutanoate diffusion extracellular to periplasm, no gene assigned.
- 4-Aminobutanoate [periplasm] + H+ [periplasm] → 4-Aminobutanoate [cytosol] + H+ [cytosol]. 4-aminobutyrate reversible transport in via proton symport, irreversible, periplasmatic, no gene assigned.
- 4-Aminobutanoate [cytosol] + L-glutamate [periplasm] ⇌ 4-Aminobutanoate [periplasm] + L-glutamate [cytosol]. 4-aminobutyrate/glutamate antiport, periplasmatic, no gene assigned.
- 4-Aminobenzoate [extracellular space] ⇌ 4-Aminobenzoate [periplasm]. 4-Aminobenzoate diffusion extracellular to periplasm, no gene assigned.
- 4-Aminobenzoate [periplasm] + H+ [periplasm] → 4-Aminobenzoate [cytosol] + H+ [cytosol]. 4-aminobenzoic acid transport via proton symport, periplasmatic, no gene assigned.
- 4-Dehydroxytempol 1-O-Glucuronide [extracellular space] ⇌ 4-Dehydroxytempol 1-O-Glucuronide [periplasm]. 4-Dehydroxytempol 1-O-Glucuronide diffusion extracellular to periplasm, no gene assigned.
- 4-Dehydroxytempol 1-O-Glucuronide [periplasm] + H+ [periplasm] → 4-Dehydroxytempol 1-O-Glucuronide [cytosol] + H+ [cytosol]. Glucuronate transport in via proton symport 4-Dehydroxytempol 1-O-Glucuronide, periplasmatic, no gene assigned.
- 4-Dehydroxytempol [cytosol] → 4-Dehydroxytempol [periplasm]. beta-glucuronidase reaction product export 4-Dehydroxytempol, periplasmatic, no gene assigned.
- 4-Dehydroxytempol [extracellular space] ⇌ 4-Dehydroxytempol [periplasm]. 4-Dehydroxytempol diffusion extracellular to periplasm, no gene assigned.
- 4-OH-midazolam-glucuronide [extracellular space] ⇌ 4-OH-midazolam-glucuronide [periplasm]. 4-OH-midazolam-glucuronide diffusion extracellular to periplasm, no gene assigned.
- 4-OH-midazolam-glucuronide [periplasm] + H+ [periplasm] → 4-OH-midazolam-glucuronide [cytosol] + H+ [cytosol]. Glucuronate transport in via proton symport 4-OH-midazolam-glucuronide, periplasmatic, no gene assigned.
- 4-OH-midazolam [cytosol] → 4-OH-midazolam [periplasm]. beta-glucuronidase reaction product export 4-OH-midazolam, periplasmatic, no gene assigned.
- 4-OH-midazolam [extracellular space] ⇌ 4-OH-midazolam [periplasm]. 4-OH-midazolam diffusion extracellular to periplasm, no gene assigned.
- 4-Hydroxydiclofenac Glucuronide [extracellular space] ⇌ 4-Hydroxydiclofenac Glucuronide [periplasm]. 4-Hydroxydiclofenac Glucuronide diffusion extracellular to periplasm, no gene assigned.
- 4-Hydroxydiclofenac Glucuronide [periplasm] + H+ [periplasm] → 4-Hydroxydiclofenac Glucuronide [cytosol] + H+ [cytosol]. Glucuronate transport in via proton symport 4-Hydroxydiclofenac Glucuronide, periplasmatic, no gene assigned.
- 4-Hydroxydiclofenac [cytosol] → 4-Hydroxydiclofenac [periplasm]. beta-glucuronidase reaction product export 4-Hydroxydiclofenac, periplasmatic, no gene assigned.
- 4-Hydroxydiclofenac [extracellular space] ⇌ 4-Hydroxydiclofenac [periplasm]. 4-Hydroxydiclofenac diffusion extracellular to periplasm, no gene assigned.
- 4-Hydroxybenzyl Ketoprofen Glucuronide [extracellular space] ⇌ 4-Hydroxybenzyl Ketoprofen Glucuronide [periplasm]. 4-Hydroxybenzyl Ketoprofen Glucuronide diffusion extracellular to periplasm, no gene assigned.
- 4-Hydroxybenzyl Ketoprofen Glucuronide [periplasm] + H+ [periplasm] → 4-Hydroxybenzyl Ketoprofen Glucuronide [cytosol] + H+ [cytosol]. Glucuronate transport in via proton symport 4-Hydroxybenzyl Ketoprofen Glucuronide, periplasmatic, no gene assigned.
- 4-Hydroxybenzyl Ketoprofen [cytosol] → 4-Hydroxybenzyl Ketoprofen [periplasm]. beta-glucuronidase reaction product export 4-Hydroxybenzyl Ketoprofen, periplasmatic, no gene assigned.
- 4-Hydroxybenzyl Ketoprofen [extracellular space] ⇌ 4-Hydroxybenzyl Ketoprofen [periplasm]. 4-Hydroxybenzyl Ketoprofen diffusion extracellular to periplasm, no gene assigned.
- 4-Hydroxy Levamisole Glucuronide [extracellular space] ⇌ 4-Hydroxy Levamisole Glucuronide [periplasm]. 4-Hydroxy Levamisole Glucuronide diffusion extracellular to periplasm, no gene assigned.
- 4-Hydroxy Levamisole Glucuronide [periplasm] + H+ [periplasm] → 4-Hydroxy Levamisole Glucuronide [cytosol] + H+ [cytosol]. Glucuronate transport in via proton symport 4-Hydroxy Levamisole Glucuronide, periplasmatic, no gene assigned.
- 4-Hydroxy Levamisole (M1) [cytosol] → 4-Hydroxy Levamisole (M1) [periplasm]. beta-glucuronidase reaction product export 4-Hydroxy Levamisole (M1), periplasmatic, no gene assigned.
- 4-Hydroxy Levamisole (M1) [extracellular space] ⇌ 4-Hydroxy Levamisole (M1) [periplasm]. 4-Hydroxy Levamisole (M1) diffusion extracellular to periplasm, no gene assigned.
- 4-Hydroxymethamphetamine Glucuronide [extracellular space] ⇌ 4-Hydroxymethamphetamine Glucuronide [periplasm]. 4-Hydroxymethamphetamine Glucuronide diffusion extracellular to periplasm, no gene assigned.
- 4-Hydroxymethamphetamine Glucuronide [periplasm] + H+ [periplasm] → 4-Hydroxymethamphetamine Glucuronide [cytosol] + H+ [cytosol]. Glucuronate transport in via proton symport 4-Hydroxymethamphetamine Glucuronide, periplasmatic, no gene assigned.
- 4-Hydroxymethamphetamine [cytosol] → 4-Hydroxymethamphetamine [periplasm]. beta-glucuronidase reaction product export 4-Hydroxymethamphetamine, periplasmatic, no gene assigned.
- 4-Hydroxymethamphetamine [extracellular space] ⇌ 4-Hydroxymethamphetamine [periplasm]. 4-Hydroxymethamphetamine diffusion extracellular to periplasm, no gene assigned.
- 4-Hydroxypropranolol Glucuronide [extracellular space] ⇌ 4-Hydroxypropranolol Glucuronide [periplasm]. 4-Hydroxypropranolol Glucuronide diffusion extracellular to periplasm, no gene assigned.
- 4-Hydroxypropranolol Glucuronide [periplasm] + H+ [periplasm] → 4-Hydroxypropranolol Glucuronide [cytosol] + H+ [cytosol]. Glucuronate transport in via proton symport 4-Hydroxypropranolol Glucuronide, periplasmatic, no gene assigned.
- 4-Hydroxypropanolol [cytosol] → 4-Hydroxypropanolol [periplasm]. beta-glucuronidase reaction product export 4-Hydroxypropanolol, periplasmatic, no gene assigned.
- 4-Hydroxypropanolol [extracellular space] ⇌ 4-Hydroxypropanolol [periplasm]. 4-Hydroxypropanolol diffusion extracellular to periplasm, no gene assigned.
- 4-Hydroxy Triazolam Glucuronide [extracellular space] ⇌ 4-Hydroxy Triazolam Glucuronide [periplasm]. 4-Hydroxy Triazolam Glucuronide diffusion extracellular to periplasm, no gene assigned.
- 4-Hydroxy Triazolam Glucuronide [periplasm] + H+ [periplasm] → 4-Hydroxy Triazolam Glucuronide [cytosol] + H+ [cytosol]. Glucuronate transport in via proton symport 4-Hydroxy Triazolam Glucuronide, periplasmatic, no gene assigned.
- 4-Hydroxytriazolam [cytosol] → 4-Hydroxytriazolam [periplasm]. beta-glucuronidase reaction product export 4-Hydroxytriazolam, periplasmatic, no gene assigned.
- 4-Hydroxytriazolam [extracellular space] ⇌ 4-Hydroxytriazolam [periplasm]. 4-Hydroxytriazolam diffusion extracellular to periplasm, no gene assigned.
- 4-Hydroxyvoriconazole Glucuronide [extracellular space] ⇌ 4-Hydroxyvoriconazole Glucuronide [periplasm]. 4-Hydroxyvoriconazole Glucuronide diffusion extracellular to periplasm, no gene assigned.
- 4-Hydroxyvoriconazole Glucuronide [periplasm] + H+ [periplasm] → 4-Hydroxyvoriconazole Glucuronide [cytosol] + H+ [cytosol]. Glucuronate transport in via proton symport 4-Hydroxyvoriconazole Glucuronide, periplasmatic, no gene assigned.
- 4-Hydroxyvoriconazole [cytosol] → 4-Hydroxyvoriconazole [periplasm]. beta-glucuronidase reaction product export 4-Hydroxyvoriconazole, periplasmatic, no gene assigned.
- 4-Hydroxyvoriconazole [extracellular space] ⇌ 4-Hydroxyvoriconazole [periplasm]. 4-Hydroxyvoriconazole diffusion extracellular to periplasm, no gene assigned.
- 5-Aminosalicylic Acid (Mesalamine) [extracellular space] ⇌ 5-Aminosalicylic Acid (Mesalamine) [periplasm]. 5-aminosalicylic acid (Mesalamine) diffusion extracellular to periplasm, no gene assigned.
- 5-Aminosalicylic Acid (Mesalamine) [periplasm] ⇌ 5-Aminosalicylic Acid (Mesalamine) [cytosol]. 5-aminosalicylic acid permease, periplasmatic, no gene assigned.
- 5-Fluorouracil [extracellular space] ⇌ 5-Fluorouracil [periplasm]. 5-Fluorouracil diffusion extracellular to periplasm, no gene assigned.
- 5-Fluorouracil [periplasm] ⇌ 5-Fluorouracil [cytosol]. 5-Fluorouracil transport via Faciliated Diffusion, periplasmatic, no gene assigned.
- 5-Methyltetrahydrofolate [extracellular space] ⇌ 5-Methyltetrahydrofolate [periplasm]. 5-Methyltetrahydrofolate diffusion extracellular to periplasm, no gene assigned.
- 5-hydroxy-fluvastatin-glucuronide [extracellular space] ⇌ 5-hydroxy-fluvastatin-glucuronide [periplasm]. 5-hydroxy-fluvastatin-glucuronide diffusion extracellular to periplasm, no gene assigned.
- 5-hydroxy-fluvastatin-glucuronide [periplasm] + H+ [periplasm] → 5-hydroxy-fluvastatin-glucuronide [cytosol] + H+ [cytosol]. Glucuronate transport in via proton symport 5-hydroxy-fluvastatin-glucuronide, periplasmatic, no gene assigned.
- 5-hydroxy-fluvastatin [cytosol] → 5-hydroxy-fluvastatin [periplasm]. beta-glucuronidase reaction product export 5-hydroxy-fluvastatin, periplasmatic, no gene assigned.
- 5-hydroxy-fluvastatin [extracellular space] ⇌ 5-hydroxy-fluvastatin [periplasm]. 5-hydroxy-fluvastatin diffusion extracellular to periplasm, no gene assigned.
- 5-Hydroxy-Sulfapyridine-O-Glucuronide [extracellular space] ⇌ 5-Hydroxy-Sulfapyridine-O-Glucuronide [periplasm]. 5-Hydroxy-Sulfapyridine-O-Glucuronide diffusion extracellular to periplasm, no gene assigned.
- 5-Hydroxy-Sulfapyridine-O-Glucuronide [periplasm] + H+ [periplasm] → 5-Hydroxy-Sulfapyridine-O-Glucuronide [cytosol] + H+ [cytosol]. Glucuronate transport in via proton symport 5-Hydroxy-Sulfapyridine-O-Glucuronide, periplasmatic, no gene assigned.
- 5-Hydroxy-Sulfapyridine [cytosol] → 5-Hydroxy-Sulfapyridine [periplasm]. beta-glucuronidase reaction product export 5-Hydroxy-Sulfapyridine, periplasmatic, no gene assigned.
- 5-Hydroxy-Sulfapyridine [extracellular space] ⇌ 5-Hydroxy-Sulfapyridine [periplasm]. 5-Hydroxy-Sulfapyridine diffusion extracellular to periplasm, no gene assigned.
- 6-beta-OH-gliclazide-glucuronide [extracellular space] ⇌ 6-beta-OH-gliclazide-glucuronide [periplasm]. 6-beta-OH-gliclazide-glucuronide diffusion extracellular to periplasm, no gene assigned.
- 6-beta-OH-gliclazide-glucuronide [periplasm] + H+ [periplasm] → 6-beta-OH-gliclazide-glucuronide [cytosol] + H+ [cytosol]. Glucuronate transport in via proton symport 6-beta-OH-gliclazide-glucuronide, periplasmatic, no gene assigned.
- 6-beta-OH-gliclazide [cytosol] → 6-beta-OH-gliclazide [periplasm]. beta-glucuronidase reaction product export 6-beta-OH-gliclazide, periplasmatic, no gene assigned.
- 6-beta-OH-gliclazide [extracellular space] ⇌ 6-beta-OH-gliclazide [periplasm]. 6-beta-OH-gliclazide diffusion extracellular to periplasm, no gene assigned.
- 6-hydroxy-fluvastatin-glucuronide [extracellular space] ⇌ 6-hydroxy-fluvastatin-glucuronide [periplasm]. 6-hydroxy-fluvastatin-glucuronide diffusion extracellular to periplasm, no gene assigned.
- 6-hydroxy-fluvastatin-glucuronide [periplasm] + H+ [periplasm] → 6-hydroxy-fluvastatin-glucuronide [cytosol] + H+ [cytosol]. Glucuronate transport in via proton symport 6-hydroxy-fluvastatin-glucuronide, periplasmatic, no gene assigned.
- 6-hydroxy-fluvastatin [cytosol] → 6-hydroxy-fluvastatin [periplasm]. beta-glucuronidase reaction product export 6-hydroxy-fluvastatin, periplasmatic, no gene assigned.
- 6-hydroxy-fluvastatin [extracellular space] ⇌ 6-hydroxy-fluvastatin [periplasm]. 6-hydroxy-fluvastatin diffusion extracellular to periplasm, no gene assigned.
- 7-Aminoclonazepam [extracellular space] ⇌ 7-Aminoclonazepam [periplasm]. 7-Aminoclonazepam diffusion extracellular to periplasm, no gene assigned.
- 7-beta-OH-gliclazide-glucuronide [extracellular space] ⇌ 7-beta-OH-gliclazide-glucuronide [periplasm]. 7-beta-OH-gliclazide-glucuronide diffusion extracellular to periplasm, no gene assigned.
- 7-beta-OH-gliclazide-glucuronide [periplasm] + H+ [periplasm] → 7-beta-OH-gliclazide-glucuronide [cytosol] + H+ [cytosol]. Glucuronate transport in via proton symport (in),7-beta-OH-gliclazide-glucuronide, periplasmatic, no gene assigned.
- 7-beta-OH-gliclazide [cytosol] → 7-beta-OH-gliclazide [periplasm]. beta-glucuronidase reaction product export,7-beta-OH-gliclazide, periplasmatic, no gene assigned.
- 7-beta-OH-gliclazide [extracellular space] ⇌ 7-beta-OH-gliclazide [periplasm]. 7-beta-OH-gliclazide diffusion extracellular to periplasm, no gene assigned.
- 7-Dehydrochenodeoxycholate [extracellular space] ⇌ 7-Dehydrochenodeoxycholate [periplasm]. 7-Dehydrochenodeoxycholate diffusion extracellular to periplasm, no gene assigned.
- 3alpha,12alpha-Dihydroxy-7-oxo-5beta-cholanate [extracellular space] ⇌ 3alpha,12alpha-Dihydroxy-7-oxo-5beta-cholanate [periplasm]. 3alpha,12alpha-Dihydroxy-7-oxo-5beta-cholanate diffusion extracellular to periplasm, no gene assigned.
- 3alpha,12alpha-Dihydroxy-7-oxo-5beta-cholanate [periplasm] + H+ [periplasm] ⇌ 3alpha,12alpha-Dihydroxy-7-oxo-5beta-cholanate [cytosol] + H+ [cytosol]. Bile acid transport, 7-Dehydrocholate, periplasmatic, no gene assigned.
- 7-hydroxy-Efavirenz Glucuronide [extracellular space] ⇌ 7-hydroxy-Efavirenz Glucuronide [periplasm]. 7-hydroxy-Efavirenz Glucuronide diffusion extracellular to periplasm, no gene assigned.
- 7-hydroxy-Efavirenz Glucuronide [periplasm] + H+ [periplasm] → 7-hydroxy-Efavirenz Glucuronide [cytosol] + H+ [cytosol]. Glucuronate transport in via proton symport 7-hydroxy-Efavirenz Glucuronide, periplasmatic, no gene assigned.
- 7-hydroxy-Efavirenz [cytosol] → 7-hydroxy-Efavirenz [periplasm]. beta-glucuronidase reaction product export 7-hydroxy-Efavirenz, periplasmatic, no gene assigned.
- 7-hydroxy-Efavirenz [extracellular space] ⇌ 7-hydroxy-Efavirenz [periplasm]. 7-hydroxy-Efavirenz diffusion extracellular to periplasm, no gene assigned.
- 8,14-Dihydroxyefavirenz Glucuronide [extracellular space] ⇌ 8,14-Dihydroxyefavirenz Glucuronide [periplasm]. 8,14-Dihydroxyefavirenz Glucuronide diffusion extracellular to periplasm, no gene assigned.
- 8,14-Dihydroxyefavirenz Glucuronide [periplasm] + H+ [periplasm] → 8,14-Dihydroxyefavirenz Glucuronide [cytosol] + H+ [cytosol]. Glucuronate transport in via proton symport 8 14-Dihydroxyefavirenz Glucuronide, periplasmatic, no gene assigned.
- 8,14-Dihydroxyefavirenz [cytosol] → 8,14-Dihydroxyefavirenz [periplasm]. beta-glucuronidase reaction product export 8 14-Dihydroxyefavirenz, periplasmatic, no gene assigned.
- 8,14-Dihydroxyefavirenz [extracellular space] ⇌ 8,14-Dihydroxyefavirenz [periplasm]. 8,14-Dihydroxyefavirenz diffusion extracellular to periplasm, no gene assigned.
- 8-hydroxy-Efavirenz Glucuronide [extracellular space] ⇌ 8-hydroxy-Efavirenz Glucuronide [periplasm]. 8-hydroxy-Efavirenz Glucuronide diffusion extracellular to periplasm, no gene assigned.
- 8-hydroxy-Efavirenz Glucuronide [periplasm] + H+ [periplasm] → 8-hydroxy-Efavirenz Glucuronide [cytosol] + H+ [cytosol]. Glucuronate transport in via proton symport 8-hydroxy-Efavirenz Glucuronide, periplasmatic, no gene assigned.
- 8-hydroxy-Efavirenz [cytosol] → 8-hydroxy-Efavirenz [periplasm]. beta-glucuronidase reaction product export 8-hydroxy-Efavirenz, periplasmatic, no gene assigned.
- 8-hydroxy-Efavirenz [extracellular space] ⇌ 8-hydroxy-Efavirenz [periplasm]. 8-hydroxy-Efavirenz diffusion extracellular to periplasm, no gene assigned.
- N-Acetyl-5-Aminosalicylic Acid [cytosol] ⇌ N-Acetyl-5-Aminosalicylic Acid [periplasm]. N-Acetyl-5-Aminosalicylic Acid permease, periplasmatic, no gene assigned.
- N-Acetyl-5-Aminosalicylic Acid [extracellular space] ⇌ N-Acetyl-5-Aminosalicylic Acid [periplasm]. N-Acetyl-5-Aminosalicylic Acid diffusion extracellular to periplasm, no gene assigned.
- Acetaldehyde [extracellular space] ⇌ Acetaldehyde [periplasm]. acetaldehyde diffusion extracellular to periplasm, no gene assigned.
- Acetaldehyde [periplasm] ⇌ Acetaldehyde [cytosol]. Acetaldehyde Reversible Transport, periplasmatic, no gene assigned.
- N-acetyl-D-glucosamine [extracellular space] ⇌ N-acetyl-D-glucosamine [periplasm]. N-acetyl-D-glucosamine diffusion extracellular to periplasm, no gene assigned.
- N-acetyl-D-glucosamine [periplasm] + Phosphoenolpyruvate [cytosol] → N-acetyl-D-glucosamine 6-phosphate(2-) [cytosol] + Pyruvate [cytosol]. N-Acetyl-D-glucosamine transport via PEP:Pyr PTS, periplasmatic, no gene assigned.
- N-Acetylisoniazid [cytosol] ⇌ N-Acetylisoniazid [periplasm]. N-Acetylisoniazid permease, periplasmatic, no gene assigned.
- N-Acetylisoniazid [extracellular space] ⇌ N-Acetylisoniazid [periplasm]. N-Acetylisoniazid diffusion extracellular to periplasm, no gene assigned.
- Acetaminophen glucuronide [extracellular space] ⇌ Acetaminophen glucuronide [periplasm]. Acetaminophen glucuronide diffusion extracellular to periplasm, no gene assigned.
- Acetaminophen glucuronide [periplasm] + H+ [periplasm] → Acetaminophen glucuronide [cytosol] + H+ [cytosol]. Glucuronate transport in via proton symport Acetaminophen glucuronide, periplasmatic, no gene assigned.
- Acetaminophen Glucuronide [extracellular space] ⇌ Acetaminophen Glucuronide [periplasm]. Acetaminophen Glucuronide diffusion extracellular to periplasm, no gene assigned.
- Acetaminophen Glucuronide [periplasm] + H+ [periplasm] → Acetaminophen Glucuronide [cytosol] + H+ [cytosol]. Glucuronate transport in via proton symport Acetaminophen Glucuronide, periplasmatic, no gene assigned.
- acetaminophen/ paracetamol [cytosol] → acetaminophen/ paracetamol [periplasm]. beta-glucuronidase reaction product export Acetaminophen, periplasmatic, no gene assigned.
- acetaminophen/ paracetamol [extracellular space] ⇌ acetaminophen/ paracetamol [periplasm]. acetaminophen/ paracetamol diffusion extracellular to periplasm, no gene assigned.
- Acetyl 4-Aminobenzoylglycine Glucuronide [extracellular space] ⇌ Acetyl 4-Aminobenzoylglycine Glucuronide [periplasm]. Acetyl 4-Aminobenzoylglycine Glucuronide diffusion extracellular to periplasm, no gene assigned.
- Acetyl 4-Aminobenzoylglycine Glucuronide [periplasm] + H+ [periplasm] → Acetyl 4-Aminobenzoylglycine Glucuronide [cytosol] + H+ [cytosol]. Glucuronate transport in via proton symport Acetyl 4-Aminobenzoylglycine Glucuronide, periplasmatic, no gene assigned.
- Acetyl 4-Aminobenzoylglycine [cytosol] → Acetyl 4-Aminobenzoylglycine [periplasm]. beta-glucuronidase reaction product export Acetyl 4-Aminobenzoylglycine, periplasmatic, no gene assigned.
- Acetyl 4-Aminobenzoylglycine [extracellular space] ⇌ Acetyl 4-Aminobenzoylglycine [periplasm]. Acetyl 4-Aminobenzoylglycine diffusion extracellular to periplasm, no gene assigned.
- Acetate [extracellular space] ⇌ Acetate [periplasm]. acetate diffusion extracellular to periplasm, no gene assigned.
- Acetate [periplasm] ⇌ Acetate [cytosol]. acetate transporter, periplasmatic, no gene assigned.
- Adenosine [extracellular space] ⇌ Adenosine [periplasm]. Adenosine diffusion extracellular to periplasm, no gene assigned.
- Adenosine [periplasm] + H+ [periplasm] ⇌ Adenosine [cytosol] + H+ [cytosol]. Adenosine Transport Cnt3, periplasmatic, no gene assigned.
- Adenosylcobalamin [extracellular space] ⇌ Adenosylcobalamin [periplasm]. Adenosylcobalamin diffusion extracellular to periplasm, no gene assigned.
- Adenosylcobalamin [periplasm] + ATP [cytosol] + H2O [cytosol] → Adenosylcobalamin [cytosol] + ADP [cytosol] + H+ [cytosol] + phosphate [cytosol]. Adenosylcobalamin transport via ABC system, periplasmatic, no gene assigned.
- Adenosylcobalamin [cytosol] → Adenosylcobalamin [periplasm]. Release of B12 by SIMPle Diffusion, periplasmatic, no gene assigned.
- 2-Oxoglutarate [extracellular space] ⇌ 2-Oxoglutarate [periplasm]. 2-Oxoglutarate diffusion extracellular to periplasm, no gene assigned.
- 2-Oxoglutarate [periplasm] + H+ [periplasm] ⇌ 2-Oxoglutarate [cytosol] + H+ [cytosol]. 2-oxoglutarate reversible transport via symport, periplasmatic, no gene assigned.
- L-alanyl-L-aspartate [extracellular space] ⇌ L-alanyl-L-aspartate [periplasm]. L-alanyl-L-aspartate diffusion extracellular to periplasm, no gene assigned.
- L-alanyl-L-aspartate [periplasm] + ATP [cytosol] + H2O [cytosol] → ADP [cytosol] + L-alanyl-L-aspartate [cytosol] + H+ [cytosol] + phosphate [cytosol]. L-alanyl-L-aspartate transport via ABC system, periplasmatic, no gene assigned.
- L-alanyl-L-glutamine [extracellular space] ⇌ L-alanyl-L-glutamine [periplasm]. L-alanyl-L-glutamine diffusion extracellular to periplasm, no gene assigned.
- L-alanyl-L-glutamine [periplasm] + ATP [cytosol] + H2O [cytosol] → ADP [cytosol] + L-alanyl-L-glutamine [cytosol] + H+ [cytosol] + phosphate [cytosol]. L-alanyl-L-glutamine transport via ABC system, periplasmatic, no gene assigned.